One subsystem of AGORA2 Escherichia coli E128010, a genome-scale metabolic model of Escherichia coli E128010, version 2.01: 33 reactions and 63 genes.

reaction | equation | compartment | EC | gene rule | PMID
L-Citramalyl-CoA hydro-lyase | (3S)-citramalyl-CoA(5-) <=> H2O + itaconyl-CoA(5-) | cytosol | - | ECE128010_RS11875 | -
aldehyde dehydrogenase (aminoacetaldehyde, nad[c]) | Aminoacetaldehyde + H2O + NAD+ <=> Glycine + 2 H+ + NADH | cytosol | 1.2.1.3 | WP_000153502.1 or WP_001075711.1 or WP_000115948.1 | -
(R)-Acetoin racemase | (R)-Acetoin <=> (S)-Acetoin | cytosol | - | WP_000816280.1 or ECE128010_RS19755 | -
2-Oxogluterate synthase | CO2 + NADH + Succinyl-CoA => 2-Oxoglutarate + CoA + NAD+ | cytosol | 1.2.4.2, 1.8.1.4, 2.3.1.61 | ECE128010_RS02545 or ECE128010_RS02540 | -
alcohol dehydrogenase (glycerol) | D-Glyceraldehyde + H+ + NADH <=> Glycerol + NAD+ | cytosol | 1.1.1.1 | ECE128010_RS16115 or WP_001306295.1 or ECE128010_RS17775 or WP_000737339.1 or ECE128010_RS10215 or ECE128010_RS10685 | -
Lactaldehyde Dehydrogenase | H2O + (S)-lactaldehyde + NAD+ => 2 H+ + L-lactate + NADH | cytosol | 1.2.1.22 | ECE128010_RS23340 | -
S lactate acetaldehyde lyase formate forming | L-lactate => Acetaldehyde + Formate | cytosol | - | ECE128010_RS21855 | -
acetaldehyde dehydrogenase (acetylating) | Acetaldehyde + CoA + NAD+ <=> Acetyl-CoA + H+ + NADH | cytosol | 1.2.1.10 | ECE128010_RS13260 or ECE128010_RS17775 or WP_000044314.1 | -
Acetyl-CoA:carbon-dioxide ligase (ADP-forming) | Acetyl-CoA + Carboxybiotin-carboxyl-carrier protein => Holocarboxylase (biotin covalent bound to Lys residue of apoC) + Malonyl-CoA | cytosol | 6.4.1.2 | ECE128010_RS08630 and ECE128010_RS14495 | -
Pyruvate-flavodoxin oxidoreductase (EC 1.2.7.-) | Acetyl-CoA + CO2 + Reduced ferredoxin <=> CoA + Oxidized ferredoxin + H+ + Pyruvate | cytosol | 1.2.7.1 | ECE128010_RS18325 | -
4-hydroxy-2-oxohexanoate pyruvate-lyase (propanal-forming) | Propanal + Pyruvate <=> 4-Hydroxy-2-oxohexanoate | cytosol | - | WP_001013499.1 or ECE128010_RS09400 | -
D-Lactate Dehydrogenase | D-lactate + NAD+ <=> H+ + NADH + Pyruvate | cytosol | 1.1.1.28 | (ECE128010_RS15340 or WP_000097363.1 or ECE128010_RS18335) or (ECE128010_RS15340 or WP_000097363.1 or ECE128010_RS18335) | -
pyruvate formate lyase | CoA + Pyruvate => Acetyl-CoA + Formate | cytosol | 2.3.1.54 | (ECE128010_RS06285 or ECE128010_RS13125 or ECE128010_RS20955) or (ECE128010_RS06280 or ECE128010_RS13130 or ECE128010_RS05890) | -
phosphotransacetylase | Acetyl-CoA + phosphate <=> Acetyl phosphate + CoA | cytosol | 2.3.1.8 | ECE128010_RS14605 or WP_000086722.1 | -
acetate kinase | Acetate + ATP <=> Acetyl phosphate + ADP | cytosol | 2.7.2.1 | (WP_000095707.1 or ECE128010_RS14610 or ECE128010_RS20950) or (WP_001297162.1 or ECE128010_RS20950) | -
acylphosphatase (2) | Acetyl phosphate + H2O => Acetate + H+ + phosphate | cytosol | 3.6.1.7 | ECE128010_RS05560 | -
Pyrophosphate:acetate phosphotransferase | Acetate + Diphosphate => Acetyl phosphate + phosphate | cytosol | - | ECE128010_RS09230 or WP_000661649.1 or ECE128010_RS11395 or WP_000855356.1 | -
Formate-hydrogen lyase | Formate + H+ => CO2 + Hydrogen | cytosol | 1.2.1.2, 1.12.1.2 | - | -
pyruvate oxidase | H2O + Pyruvate + Ubiquinone-8 => Acetate + CO2 + Ubiquinol-8 | cytosol | 1.2.2.2 | ECE128010_RS06045 | -
pyruvate oxidase | H+ + O2 + phosphate + Pyruvate => Acetyl phosphate + CO2 + Hydrogen peroxide | cytosol | 1.2.3.3 | WP_000815364.1 | -
L-Lactate dehydrogenase, irreversible | 2 Ferricytochrome c + L-lactate => 2 Ferrocytochrome C + 2 H+ + Pyruvate | cytosol | - | ECE128010_RS10765 | -
L-Lactate dehydrogenase (ubiquinone) | L-lactate + Ubiquinone-8 => Pyruvate + Ubiquinol-8 | cytosol | 1.1.2.3 | ECE128010_RS10765 | -
L-Lactate dehydrogenase (menaquinone) | L-lactate + Menaquinone 8 => Menaquinol 8 + Pyruvate | cytosol | 1.1.2.3 | ECE128010_RS10765 | -
Lactaldehyde reductase (glycolaldehyde) | glycolaldehyde + H+ + NADH <=> 1,2-Ethanediol + NAD+ | cytosol | - | WP_000013588.1 or ECE128010_RS07435 | -
Malic Enzyme (NADP) | L-malate + NADP+ => CO2 + NADPH + Pyruvate | cytosol | 1.1.1.40 | ECE128010_RS04910 or WP_000342642.1 | -
Dihydroxyacetone phosphotransferase | glycerone + Phosphoenolpyruvate => Dihydroxyacetone phosphate + Pyruvate | cytosol | 2.7.1.121 | ECE128010_RS17540 or ECE128010_RS17540 or ECE128010_RS17540 or ECE128010_RS17545 or ECE128010_RS17540 or ECE128010_RS17550 | -
Methylglyoxal Synthase | Dihydroxyacetone phosphate => methylglyoxal + phosphate | cytosol | 4.2.3.3 | ECE128010_RS05585 or WP_000424181.1 | -
Lactoylglutathione Lyase | Reduced glutathione + methylglyoxal => (R)-S-lactoylglutathionate(1-) | cytosol | 4.4.1.5 | WP_001237796.1 or ECE128010_RS22750 | -
Hydroxyacylglutathione Hydrolase | H2O + (R)-S-lactoylglutathionate(1-) => Reduced glutathione + H+ + D-lactate | cytosol | 3.1.2.6 | ECE128010_RS08785 or WP_001052751.1 | -
D-Lactate dehydrogenase irreversible | 2 Ferricytochrome c + D-lactate => 2 Ferrocytochrome C + 2 H+ + Pyruvate | cytosol | 1.1.2.4, 1.1.2.5 | ECE128010_RS18335 or WP_000097363.1 or ECE128010_RS15340 | -
D-lactate dehydrogenase | D-lactate + Ubiquinone-8 => Pyruvate + Ubiquinol-8 | cytosol | 1.1.2.4 | ECE128010_RS15340 or WP_000097363.1 or ECE128010_RS18335 | -
phosphoenolpyruvate carboxylase | CO2 + H2O + Phosphoenolpyruvate => H+ + Oxaloacetate + phosphate | cytosol | 4.1.1.31 | WP_001005576.1 or ECE128010_RS13150 | -
Pyrophosphate:oxaloacetate carboxy-lyase (transphosphorylating) | Oxaloacetate + Diphosphate => CO2 + Phosphoenolpyruvate + phosphate | cytosol | - | ECE128010_RS18700 or WP_000122065.1 | -

Genes: ECE128010_RS11875, WP_000153502.1, WP_001075711.1, WP_000115948.1, ECE128010_RS13260, ECE128010_RS17775, WP_000044314.1, ECE128010_RS08630, ECE128010_RS14495, WP_000095707.1, ECE128010_RS14610, ECE128010_RS20950, WP_001297162.1, WP_000816280.1, ECE128010_RS19755, ECE128010_RS05560, ECE128010_RS02545, ECE128010_RS02540, ECE128010_RS16115, WP_001306295.1, WP_000737339.1, ECE128010_RS10215, ECE128010_RS10685, ECE128010_RS17540, ECE128010_RS17545, ECE128010_RS17550, ECE128010_RS18335, WP_000097363.1, ECE128010_RS15340, ECE128010_RS08785, WP_001052751.1, WP_001013499.1, ECE128010_RS09400, ECE128010_RS21855, ECE128010_RS23340, WP_000013588.1, ECE128010_RS07435, WP_001237796.1, ECE128010_RS22750, ECE128010_RS10765, ECE128010_RS04910, WP_000342642.1, ECE128010_RS05585, WP_000424181.1, ECE128010_RS06285, ECE128010_RS13125, ECE128010_RS20955, ECE128010_RS06280, ECE128010_RS13130, ECE128010_RS05890, ECE128010_RS18325, ECE128010_RS06045, WP_001005576.1, ECE128010_RS13150, ECE128010_RS09230, WP_000661649.1, ECE128010_RS11395, WP_000855356.1, ECE128010_RS18700, WP_000122065.1, ECE128010_RS14605, WP_000086722.1, WP_000815364.1

Subsystem: Pyruvate metabolism